# Toluene degradation - Hydrogenophaga sp. PAMC20947
KEGG pathway hyc00623
Organism: Hydrogenophaga sp. PAMC20947 (Prokaryotes > Bacteria > Betaproteobacteria > Hydrogenophaga)
Derived from the reference map by orthology, which does not show that the pathway is active here.
Class: Metabolism > Xenobiotics biodegradation and metabolism

## Reactions
* 4-Cresol => 4-Hydroxybenzaldehyde. 4-Cresol + 4 Oxidized azurin + H2O <=> 4-Hydroxybenzaldehyde + 4 Reduced azurin + 4 H+ (R02675, EC 1.17.9.1). Catalysed by 4-cresol dehydrogenase (hydroxylating) flavoprotein subunit: E5678_00620.
* 3-Chloro-2-methyldienelactone => 3-Chloro-2-methylmaleylacetate. 3-Chloro-2-methyldienelactone + H2O <=> 3-Chloro-2-methylmaleylacetate (R09220, EC 3.1.1.45). Catalysed by carboxymethylenebutenolidase: E5678_07770.
* 2-Chloro-5-methyl-cis-dienelactone => 2-Chloro-5-methylmaleylacetate. 2-Chloro-5-methyl-cis-dienelactone + H2O <=> 2-Chloro-5-methylmaleylacetate (R09222, EC 3.1.1.45). Catalysed by carboxymethylenebutenolidase: E5678_07770.
* 2,4-Dimethylphenol => 4-Hydroxy-3-methylbenzaldehyde. 2,4-Dimethylphenol + 4 Oxidized azurin + H2O <=> 4-Hydroxy-3-methylbenzaldehyde + 4 Reduced azurin + 4 H+ (R11194, EC 1.17.9.1). Catalysed by 4-cresol dehydrogenase (hydroxylating) flavoprotein subunit: E5678_00620.

## Compounds on the reference map, across all species
Succinyl-CoA; 4-Hydroxybenzoate; Benzoate; 3,4-Dihydroxybenzoate; Benzaldehyde; Benzoyl-CoA; Benzyl alcohol; 3-Hydroxybenzoate; 4-Hydroxybenzaldehyde; Toluene; 3-Cresol; 4-Cresol; o-Cresol; 4-Sulfobenzoate; 2,3-Dihydroxytoluene; 3-Hydroxybenzaldehyde; 3-Hydroxybenzyl alcohol; 3-Methyl-cis,cis-hexadienedioate; 3-Methylmuconolactone; 4-Methylmuconolactone; Toluene-cis-dihydrodiol; Toluene-4-sulfonate; 4-Sulfobenzyl alcohol; 4-Sulfobenzaldehyde; 4-Methylcatechol; Benzylsuccinate; Benzylsuccinyl-CoA; E-Phenylitaconyl-CoA; (2S)-[(R)-Hydroxy(phenyl)methyl]succinyl-CoA; (S)-2-Benzoylsuccinyl-CoA; 2,4-Dimethylphenol; 2,4-Dichlorotoluene; 4,6-Dichloro-3-methyl-cis-1,2-dihydroxycyclohexa-3,5-diene; 4,6-Dichloro-3-methylcatechol; 3,5-Dichloro-2-methylmuconate; 2-Chloro-5-methyl-cis-dienelactone; 2-Chloro-5-methylmaleylacetate; 5-Methylmaleylacetate; 2-Methyl-3-oxoadipate; 3,5-Dichloro-2-methylmuconolactone; 3-Chloro-2-methyldienelactone; 3-Chloro-2-methylmaleylacetate; 4-Methyl-3-oxoadipate-enol-lactone; 4-Methyl-3-oxoadipate; 4-Hydroxy-3-methylbenzaldehyde; 4-Hydroxy-3-methylbenzoate; 4-Hydroxyisophthalate

## Related pathways
* Benzoate degradation
